Model Exported from COBRA Toolbox (hongzhonglu/yeast_GEM_multi_omics_analysis): Lysine metabolism
Organism: Saccharomyces cerevisiae S288C
9 reactions and 13 genes.

reaction | equation | compartment | EC | gene rule | PMID
r_0018: 2-aminoadipate transaminase | 2-oxoadipic acid + L-glutamate <=> 2-oxoglutarate + L-2-aminoadipate | cytoplasm | - | YER152C or ARO8 or BNA3 | -
r_0678: L-aminoadipate-semialdehyde dehydrogenase (NADPH) | ATP + H+ + L-2-aminoadipate + NADPH => AMP + diphosphate + L-allysine + NADP(+) | cytoplasm | - | LYS2 and LYS5 | -
r_0989: saccharopine dehydrogenase (NADP, L-glutamate forming) | H+ + L-allysine + L-glutamate + NADPH => H2O + L-saccharopine + NADP(+) | cytoplasm | - | LYS9 | -
r_0988: saccharopine dehydrogenase (NAD, L-lysine forming) | H2O + L-saccharopine + NAD => 2-oxoglutarate + H+ + L-lysine + NADH | cytoplasm | - | LYS1 | -
r_0027: 2-methylcitrate dehydratase | homocitrate <=> but-1-ene-1,2,4-tricarboxylic acid + H2O | cytoplasm | - | LYS4 | -
r_0542: homoacontinate hydratase | but-1-ene-1,2,4-tricarboxylic acid + H2O <=> homoisocitrate | cytoplasm | - | ACO2 or LYS4 | -
r_0545: homoisocitrate dehydrogenase | homoisocitrate + NAD => 2-oxoadipic acid + CO2 + NADH | cytoplasm | - | LYS12 | -
r_4193: S-Adenosyl-L-methionine:histone-L-lysine N6-methyltransferase | S-adenosyl-L-methionine + L-lysine-[histone] <=> H+ + S-adenosyl-L-homocysteine + N6-methyl-L-lysine-[histone] | cytoplasm | - | SET1 or DOT1 or SET2 | -
r_4262: citrate hydroxymutase | citrate <=> isocitrate | cytoplasm | - | ACO2 | -